One subsystem of Roseibacterium-elongatum (paromita98/RECONSTRUCTION-OF-GENOME-SCALE-METABOLIC-MODEL), a genome-scale metabolic model of Roseicyclus elongatus: 4 reactions and 7 genes.

reaction | equation | compartment | EC | gene rule | PMID
3-oxoadipate:NAD+ oxidoreductase | H+ + NADH + Maleylacetate → NAD + 3-Oxoadipate | cytosol | 1.3.1.32 | NZ_CP004372_1_1262262_1260847 or NZ_CP004372_1_1632638_1631514 or NZ_CP004372_1_2198498_2197077 or NZ_CP004372_1_3537424_3536006 or NZ_CP004372_1_561563_560139 or NZ_CP004372_1_776110_774680 | -
3-oxoadipate:NADP+ oxidoreductase | H+ + NADPH + Maleylacetate → NADP + 3-Oxoadipate | cytosol | 1.3.1.32 | NZ_CP004372_1_1262262_1260847 or NZ_CP004372_1_1632638_1631514 or NZ_CP004372_1_2198498_2197077 or NZ_CP004372_1_3537424_3536006 or NZ_CP004372_1_561563_560139 or NZ_CP004372_1_776110_774680 | -
1,2,4-trihydroxybenzene:NAD oxidoreductase | 2 H+ + NADH + Hydroxybenzoquinone → NAD + Hydroxyquinol | cytosol | 1.6.5.7 | NZ_CP004372_1_1265619_1266212 | -
maleylacetate reductase | H+ + NADH + 5-Methylmaleylacetate → NAD + 2-Methyl-3-oxoadipate | cytosol | 1.3.1.32 | NZ_CP004372_1_1262262_1260847 or NZ_CP004372_1_1632638_1631514 or NZ_CP004372_1_2198498_2197077 or NZ_CP004372_1_3537424_3536006 or NZ_CP004372_1_561563_560139 or NZ_CP004372_1_776110_774680 | -

Genes: NZ_CP004372_1_1262262_1260847, NZ_CP004372_1_1632638_1631514, NZ_CP004372_1_2198498_2197077, NZ_CP004372_1_3537424_3536006, NZ_CP004372_1_561563_560139, NZ_CP004372_1_776110_774680, NZ_CP004372_1_1265619_1266212

Subsystem: 2,4,5-trichlorophenoxyacetate degradation